Biosynthesis of siderophore group nonribosomal peptides in Leuconostoc carnosum (strain JB16)
Subsystem of Path2Models BMID000000142592, a genome-scale metabolic model of Leuconostoc carnosum (strain JB16). It holds 1 reaction and 1 gene.
The model assigns no subsystems; reactions are grouped by the KEGG pathway of their KEGG reaction, so a group may be only a fragment of its pathway. Arrows are two-way because the pipeline did not curate directions.

reaction | equation | compartment | EC | gene rule | PMID
MNXR3070_i: chorismate hydroxymutase | chorismate(2-) ⇌ isochorismate(2-) | intracellular | 5.4.4.2, 5.4.99.6 | C270_03675 | -